A KEGG organism pathway
Organism: Vibrio cholerae O1 M66-2 (Prokaryotes > Bacteria > other Gammaproteobacteria > Vibrio) (part 1 of 8)
Derived from the reference map by orthology, which does not show that the pathway is active here.

Reaction sequence 1:
1. Acetyl-[acyl-carrier protein] + Malonyl-[acyl-carrier protein] <=> Acetoacetyl-[acp]. Acetyl-[acyl-carrier protein] + Malonyl-[acyl-carrier protein] <=> Acetoacetyl-[acp] + CO2 + Acyl-carrier protein (R04355, EC 2.3.1.179, 2.3.1.41). Catalysed by 3-oxoacyl-[acyl-carrier-protein] synthase I: fabB (VCM66_2032); 3-oxoacyl-[acyl-carrier-protein] synthase II: fabF (VCM66_1943).
2. Acetoacetyl-[acp] <=> (3R)-3-Hydroxybutanoyl-[acyl-carrier protein]. (3R)-3-Hydroxybutanoyl-[acyl-carrier protein] + NADP+ <=> Acetoacetyl-[acp] + NADPH + H+ (R04533, EC 1.1.1.100). Catalysed by 3-oxoacyl-[acyl-carrier protein] reductase: fabG (VCM66_1945).
3. (3R)-3-Hydroxybutanoyl-[acyl-carrier protein] <=> But-2-enoyl-[acyl-carrier protein]. (3R)-3-Hydroxybutanoyl-[acyl-carrier protein] <=> But-2-enoyl-[acyl-carrier protein] + H2O (R04428, EC 4.2.1.59). Catalysed by 3-hydroxyacyl-[acyl-carrier protein] dehydratase / trans-2-decenoyl-[acyl-carrier protein] isomerase: fabA (VCM66_1426); 3-hydroxyacyl-[acyl-carrier-protein] dehydratase: fabZ (VCM66_2172).
4. But-2-enoyl-[acyl-carrier protein] <=> Butyryl-[acp]. Butyryl-[acp] + NAD+ <=> But-2-enoyl-[acyl-carrier protein] + NADH + H+ (R04429, EC 1.3.1.9). Catalysed by enoyl-[acyl-carrier protein] reductase / trans-2-enoyl-CoA reductase (NAD+): VCM66_1678, VCM66_A0743.
5. Butyryl-[acp] + Malonyl-[acyl-carrier protein] <=> 3-Oxohexanoyl-[acp]. Butyryl-[acp] + Malonyl-[acyl-carrier protein] <=> 3-Oxohexanoyl-[acp] + CO2 + Acyl-carrier protein (R04952, EC 2.3.1.179, 2.3.1.41). Catalysed by 3-oxoacyl-[acyl-carrier-protein] synthase I: fabB; 3-oxoacyl-[acyl-carrier-protein] synthase II: fabF.
6. 3-Oxohexanoyl-[acp] <=> (3R)-3-Hydroxyhexanoyl-[acyl-carrier protein]. (3R)-3-Hydroxyhexanoyl-[acyl-carrier protein] + NADP+ <=> 3-Oxohexanoyl-[acp] + NADPH + H+ (R04953, EC 1.1.1.100). Catalysed by 3-oxoacyl-[acyl-carrier protein] reductase: fabG.
7. (3R)-3-Hydroxyhexanoyl-[acyl-carrier protein] <=> trans-Hex-2-enoyl-[acp]. (3R)-3-Hydroxyhexanoyl-[acyl-carrier protein] <=> trans-Hex-2-enoyl-[acp] + H2O (R04954, EC 4.2.1.59). Catalysed by 3-hydroxyacyl-[acyl-carrier protein] dehydratase / trans-2-decenoyl-[acyl-carrier protein] isomerase: fabA; 3-hydroxyacyl-[acyl-carrier-protein] dehydratase: fabZ.
8. trans-Hex-2-enoyl-[acp] <=> Hexanoyl-[acp]. Hexanoyl-[acp] + NAD+ <=> trans-Hex-2-enoyl-[acp] + NADH + H+ (R04955, EC 1.3.1.9). Catalysed by enoyl-[acyl-carrier protein] reductase / trans-2-enoyl-CoA reductase (NAD+): VCM66_1678, VCM66_A0743.
9. Hexanoyl-[acp] + Malonyl-[acyl-carrier protein] <=> 3-Oxooctanoyl-[acp]. Hexanoyl-[acp] + Malonyl-[acyl-carrier protein] <=> 3-Oxooctanoyl-[acp] + CO2 + Acyl-carrier protein (R04957, EC 2.3.1.179, 2.3.1.41). Catalysed by 3-oxoacyl-[acyl-carrier-protein] synthase I: fabB; 3-oxoacyl-[acyl-carrier-protein] synthase II: fabF.
10. 3-Oxooctanoyl-[acp] <=> (3R)-3-Hydroxyoctanoyl-[acyl-carrier protein]. (3R)-3-Hydroxyoctanoyl-[acyl-carrier protein] + NADP+ <=> 3-Oxooctanoyl-[acp] + NADPH + H+ (R04536, EC 1.1.1.100). Catalysed by 3-oxoacyl-[acyl-carrier protein] reductase: fabG.
11. (3R)-3-Hydroxyoctanoyl-[acyl-carrier protein] <=> trans-Oct-2-enoyl-[acp]. (3R)-3-Hydroxyoctanoyl-[acyl-carrier protein] <=> trans-Oct-2-enoyl-[acp] + H2O (R04537, EC 4.2.1.59). Catalysed by 3-hydroxyacyl-[acyl-carrier protein] dehydratase / trans-2-decenoyl-[acyl-carrier protein] isomerase: fabA; 3-hydroxyacyl-[acyl-carrier-protein] dehydratase: fabZ.
12. trans-Oct-2-enoyl-[acp] <=> Octanoyl-[acp]. Octanoyl-[acp] + NAD+ <=> trans-Oct-2-enoyl-[acp] + NADH + H+ (R04958, EC 1.3.1.9). Catalysed by enoyl-[acyl-carrier protein] reductase / trans-2-enoyl-CoA reductase (NAD+): VCM66_1678, VCM66_A0743.
13. Octanoyl-[acp] + Malonyl-[acyl-carrier protein] <=> 3-Oxodecanoyl-[acp]. Octanoyl-[acp] + Malonyl-[acyl-carrier protein] <=> 3-Oxodecanoyl-[acp] + CO2 + Acyl-carrier protein (R04960, EC 2.3.1.179, 2.3.1.41). Catalysed by 3-oxoacyl-[acyl-carrier-protein] synthase I: fabB; 3-oxoacyl-[acyl-carrier-protein] synthase II: fabF.
14. 3-Oxodecanoyl-[acp] <=> (3R)-3-Hydroxydecanoyl-[acyl-carrier protein]. (3R)-3-Hydroxydecanoyl-[acyl-carrier protein] + NADP+ <=> 3-Oxodecanoyl-[acp] + NADPH (R04534, EC 1.1.1.100). Catalysed by 3-oxoacyl-[acyl-carrier protein] reductase: fabG.
15. (3R)-3-Hydroxydecanoyl-[acyl-carrier protein] <=> trans-Dec-2-enoyl-[acp]. (3R)-3-Hydroxydecanoyl-[acyl-carrier protein] <=> trans-Dec-2-enoyl-[acp] + H2O (R04535, EC 4.2.1.59). Catalysed by 3-hydroxyacyl-[acyl-carrier protein] dehydratase / trans-2-decenoyl-[acyl-carrier protein] isomerase: fabA; 3-hydroxyacyl-[acyl-carrier-protein] dehydratase: fabZ.
16. trans-Dec-2-enoyl-[acp] <=> Decanoyl-[acp]. Decanoyl-[acp] + NAD+ <=> trans-Dec-2-enoyl-[acp] + NADH + H+ (R04961, EC 1.3.1.9). Catalysed by enoyl-[acyl-carrier protein] reductase / trans-2-enoyl-CoA reductase (NAD+): VCM66_1678, VCM66_A0743.
17. Decanoyl-[acp] + Malonyl-[acyl-carrier protein] <=> 3-Oxododecanoyl-[acp]. Decanoyl-[acp] + Malonyl-[acyl-carrier protein] <=> 3-Oxododecanoyl-[acp] + CO2 + Acyl-carrier protein (R04963, EC 2.3.1.179, 2.3.1.41). Catalysed by 3-oxoacyl-[acyl-carrier-protein] synthase I: fabB; 3-oxoacyl-[acyl-carrier-protein] synthase II: fabF.
18. 3-Oxododecanoyl-[acp] <=> (3R)-3-Hydroxydodecanoyl-[acyl-carrier protein]. (3R)-3-Hydroxydodecanoyl-[acyl-carrier protein] + NADP+ <=> 3-Oxododecanoyl-[acp] + NADPH + H+ (R04964, EC 1.1.1.100). Catalysed by 3-oxoacyl-[acyl-carrier protein] reductase: fabG.
19. (3R)-3-Hydroxydodecanoyl-[acyl-carrier protein] <=> trans-Dodec-2-enoyl-[acp]. (3R)-3-Hydroxydodecanoyl-[acyl-carrier protein] <=> trans-Dodec-2-enoyl-[acp] + H2O (R04965, EC 4.2.1.59). Catalysed by 3-hydroxyacyl-[acyl-carrier protein] dehydratase / trans-2-decenoyl-[acyl-carrier protein] isomerase: fabA; 3-hydroxyacyl-[acyl-carrier-protein] dehydratase: fabZ.
20. trans-Dodec-2-enoyl-[acp] <=> Dodecanoyl-[acyl-carrier protein]. Dodecanoyl-[acyl-carrier protein] + NAD+ <=> trans-Dodec-2-enoyl-[acp] + NADH + H+ (R04724, EC 1.3.1.9). Catalysed by enoyl-[acyl-carrier protein] reductase / trans-2-enoyl-CoA reductase (NAD+): VCM66_1678, VCM66_A0743.
21. Dodecanoyl-[acyl-carrier protein] + Malonyl-[acyl-carrier protein] <=> 3-Oxotetradecanoyl-[acp]. Dodecanoyl-[acyl-carrier protein] + Malonyl-[acyl-carrier protein] <=> 3-Oxotetradecanoyl-[acp] + CO2 + Acyl-carrier protein (R04726, EC 2.3.1.179, 2.3.1.41). Catalysed by 3-oxoacyl-[acyl-carrier-protein] synthase I: fabB; 3-oxoacyl-[acyl-carrier-protein] synthase II: fabF.
22. 3-Oxotetradecanoyl-[acp] <=> (3R)-3-Hydroxytetradecanoyl-[acyl-carrier protein]. (3R)-3-Hydroxytetradecanoyl-[acyl-carrier protein] + NADP+ <=> 3-Oxotetradecanoyl-[acp] + NADPH + H+ (R04566, EC 1.1.1.100). Catalysed by 3-oxoacyl-[acyl-carrier protein] reductase: fabG.
23. (3R)-3-Hydroxytetradecanoyl-[acyl-carrier protein] <=> trans-Tetradec-2-enoyl-[acp]. (3R)-3-Hydroxytetradecanoyl-[acyl-carrier protein] <=> trans-Tetradec-2-enoyl-[acp] + H2O (R04568, EC 4.2.1.59). Catalysed by 3-hydroxyacyl-[acyl-carrier protein] dehydratase / trans-2-decenoyl-[acyl-carrier protein] isomerase: fabA; 3-hydroxyacyl-[acyl-carrier-protein] dehydratase: fabZ.
24. trans-Tetradec-2-enoyl-[acp] <=> Tetradecanoyl-[acp]. Tetradecanoyl-[acp] + NAD+ <=> trans-Tetradec-2-enoyl-[acp] + NADH + H+ (R04966, EC 1.3.1.9). Catalysed by enoyl-[acyl-carrier protein] reductase / trans-2-enoyl-CoA reductase (NAD+): VCM66_1678, VCM66_A0743.
25. Tetradecanoyl-[acp] + Malonyl-[acyl-carrier protein] <=> 3-Oxohexadecanoyl-[acp]. Tetradecanoyl-[acp] + Malonyl-[acyl-carrier protein] <=> 3-Oxohexadecanoyl-[acp] + CO2 + Acyl-carrier protein (R04968, EC 2.3.1.179, 2.3.1.41). Catalysed by 3-oxoacyl-[acyl-carrier-protein] synthase I: fabB; 3-oxoacyl-[acyl-carrier-protein] synthase II: fabF.
26. 3-Oxohexadecanoyl-[acp] <=> (3R)-3-Hydroxypalmitoyl-[acyl-carrier protein]. (3R)-3-Hydroxypalmitoyl-[acyl-carrier protein] + NADP+ <=> 3-Oxohexadecanoyl-[acp] + NADPH + H+ (R04543, EC 1.1.1.100). Catalysed by 3-oxoacyl-[acyl-carrier protein] reductase: fabG.
27. (3R)-3-Hydroxypalmitoyl-[acyl-carrier protein] <=> trans-Hexadec-2-enoyl-[acp]. (3R)-3-Hydroxypalmitoyl-[acyl-carrier protein] <=> trans-Hexadec-2-enoyl-[acp] + H2O (R04544, EC 4.2.1.59). Catalysed by 3-hydroxyacyl-[acyl-carrier protein] dehydratase / trans-2-decenoyl-[acyl-carrier protein] isomerase: fabA; 3-hydroxyacyl-[acyl-carrier-protein] dehydratase: fabZ.
28. trans-Hexadec-2-enoyl-[acp] <=> Hexadecanoyl-[acp]. Hexadecanoyl-[acp] + NAD+ <=> trans-Hexadec-2-enoyl-[acp] + NADH + H+ (R04969, EC 1.3.1.9). Catalysed by enoyl-[acyl-carrier protein] reductase / trans-2-enoyl-CoA reductase (NAD+): VCM66_1678, VCM66_A0743.

Reaction sequence 2 (genes listed for only part of it):
1. Palmitoyl-CoA <=> trans-Hexadec-2-enoyl-CoA. Palmitoyl-CoA + FAD <=> trans-Hexadec-2-enoyl-CoA + FADH2 (R01279, EC 1.3.99.-). Catalysed by acyl-CoA dehydrogenase: VCM66_1679, VCM66_2154.
2. trans-Hexadec-2-enoyl-CoA <=> (S)-3-Hydroxyhexadecanoyl-CoA. (S)-3-Hydroxyhexadecanoyl-CoA <=> trans-Hexadec-2-enoyl-CoA + H2O (R04738, EC 4.2.1.17). Catalysed by 3-hydroxyacyl-CoA dehydrogenase / enoyl-CoA hydratase / 3-hydroxybutyryl-CoA epimerase: yfcX (VCM66_1002); 3-hydroxyacyl-CoA dehydrogenase / enoyl-CoA hydratase / 3-hydroxybutyryl-CoA epimerase / enoyl-CoA isomerase: fadB (VCM66_2678).
3. (S)-3-Hydroxyhexadecanoyl-CoA <=> 3-Oxopalmitoyl-CoA. (S)-3-Hydroxyhexadecanoyl-CoA + NAD+ <=> 3-Oxopalmitoyl-CoA + NADH + H+ (R04737, EC 1.1.1.35). Catalysed by 3-hydroxyacyl-CoA dehydrogenase / enoyl-CoA hydratase / 3-hydroxybutyryl-CoA epimerase: yfcX; 3-hydroxyacyl-CoA dehydrogenase / enoyl-CoA hydratase / 3-hydroxybutyryl-CoA epimerase / enoyl-CoA isomerase: fadB.
4. 3-Oxopalmitoyl-CoA <=> Tetradecanoyl-CoA + Acetyl-CoA. Tetradecanoyl-CoA + Acetyl-CoA <=> CoA + 3-Oxopalmitoyl-CoA (R03991, EC 2.3.1.16). Catalysed by acetyl-CoA acyltransferase: hadHB (VCM66_1001), fadA (VCM66_2679).
5. Tetradecanoyl-CoA <=> trans-Tetradec-2-enoyl-CoA. Tetradecanoyl-CoA + FAD <=> trans-Tetradec-2-enoyl-CoA + FADH2 (R03990, EC 1.3.99.-). Catalysed by acyl-CoA dehydrogenase: VCM66_1679, VCM66_2154.
6. trans-Tetradec-2-enoyl-CoA <=> (S)-3-Hydroxytetradecanoyl-CoA. (S)-3-Hydroxytetradecanoyl-CoA <=> trans-Tetradec-2-enoyl-CoA + H2O (R04740, EC 4.2.1.17). Catalysed by 3-hydroxyacyl-CoA dehydrogenase / enoyl-CoA hydratase / 3-hydroxybutyryl-CoA epimerase: yfcX; 3-hydroxyacyl-CoA dehydrogenase / enoyl-CoA hydratase / 3-hydroxybutyryl-CoA epimerase / enoyl-CoA isomerase: fadB.
7. (S)-3-Hydroxytetradecanoyl-CoA <=> 3-Oxotetradecanoyl-CoA. (S)-3-Hydroxytetradecanoyl-CoA + NAD+ <=> 3-Oxotetradecanoyl-CoA + NADH (R04739, EC 1.1.1.35). Catalysed by 3-hydroxyacyl-CoA dehydrogenase / enoyl-CoA hydratase / 3-hydroxybutyryl-CoA epimerase: yfcX; 3-hydroxyacyl-CoA dehydrogenase / enoyl-CoA hydratase / 3-hydroxybutyryl-CoA epimerase / enoyl-CoA isomerase: fadB.
8. 3-Oxotetradecanoyl-CoA <=> Lauroyl-CoA + Acetyl-CoA. Lauroyl-CoA + Acetyl-CoA <=> CoA + 3-Oxotetradecanoyl-CoA (R03858, EC 2.3.1.16). Catalysed by acetyl-CoA acyltransferase: hadHB, fadA.
9. Lauroyl-CoA <=> 2-trans-Dodecenoyl-CoA. Lauroyl-CoA + FAD <=> 2-trans-Dodecenoyl-CoA + FADH2 (R03857, EC 1.3.99.-). Catalysed by acyl-CoA dehydrogenase: VCM66_1679, VCM66_2154.
10. 2-trans-Dodecenoyl-CoA <=> (S)-3-Hydroxydodecanoyl-CoA. (S)-3-Hydroxydodecanoyl-CoA <=> 2-trans-Dodecenoyl-CoA + H2O (R04170, EC 4.2.1.17). Catalysed by 3-hydroxyacyl-CoA dehydrogenase / enoyl-CoA hydratase / 3-hydroxybutyryl-CoA epimerase: yfcX; 3-hydroxyacyl-CoA dehydrogenase / enoyl-CoA hydratase / 3-hydroxybutyryl-CoA epimerase / enoyl-CoA isomerase: fadB.
11. (S)-3-Hydroxydodecanoyl-CoA <=> 3-Oxododecanoyl-CoA. (S)-3-Hydroxydodecanoyl-CoA + NAD+ <=> 3-Oxododecanoyl-CoA + NADH + H+ (R04741, EC 1.1.1.35). Catalysed by 3-hydroxyacyl-CoA dehydrogenase / enoyl-CoA hydratase / 3-hydroxybutyryl-CoA epimerase: yfcX; 3-hydroxyacyl-CoA dehydrogenase / enoyl-CoA hydratase / 3-hydroxybutyryl-CoA epimerase / enoyl-CoA isomerase: fadB.
12. 3-Oxododecanoyl-CoA <=> Decanoyl-CoA + Acetyl-CoA. Decanoyl-CoA + Acetyl-CoA <=> CoA + 3-Oxododecanoyl-CoA (R04742, EC 2.3.1.16). Catalysed by acetyl-CoA acyltransferase: hadHB, fadA.
13. Decanoyl-CoA <=> trans-Dec-2-enoyl-CoA. Decanoyl-CoA + FAD <=> trans-Dec-2-enoyl-CoA + FADH2 (R04754, EC 1.3.99.-). Catalysed by acyl-CoA dehydrogenase: VCM66_1679, VCM66_2154.
14. trans-Dec-2-enoyl-CoA <=> (S)-Hydroxydecanoyl-CoA. (S)-Hydroxydecanoyl-CoA <=> trans-Dec-2-enoyl-CoA + H2O (R04744, EC 4.2.1.17). Catalysed by 3-hydroxyacyl-CoA dehydrogenase / enoyl-CoA hydratase / 3-hydroxybutyryl-CoA epimerase: yfcX; 3-hydroxyacyl-CoA dehydrogenase / enoyl-CoA hydratase / 3-hydroxybutyryl-CoA epimerase / enoyl-CoA isomerase: fadB.
15. (S)-Hydroxydecanoyl-CoA <=> 3-Oxodecanoyl-CoA. Reaction R04743. No gene is listed for this step.
16. 3-Oxodecanoyl-CoA <=> Octanoyl-CoA + Acetyl-CoA. Octanoyl-CoA + Acetyl-CoA <=> CoA + 3-Oxodecanoyl-CoA (R03778, EC 2.3.1.16). Catalysed by acetyl-CoA acyltransferase: hadHB, fadA.
17. Octanoyl-CoA <=> trans-Oct-2-enoyl-CoA. Octanoyl-CoA + FAD <=> trans-Oct-2-enoyl-CoA + FADH2 (R03777, EC 1.3.99.-). Catalysed by acyl-CoA dehydrogenase: VCM66_1679, VCM66_2154.
18. trans-Oct-2-enoyl-CoA <=> (S)-3-Hydroxyoctanoyl-CoA. (S)-3-Hydroxyoctanoyl-CoA <=> trans-Oct-2-enoyl-CoA + H2O (R04746, EC 4.2.1.17). Catalysed by 3-hydroxyacyl-CoA dehydrogenase / enoyl-CoA hydratase / 3-hydroxybutyryl-CoA epimerase: yfcX; 3-hydroxyacyl-CoA dehydrogenase / enoyl-CoA hydratase / 3-hydroxybutyryl-CoA epimerase / enoyl-CoA isomerase: fadB.
19. (S)-3-Hydroxyoctanoyl-CoA <=> 3-Oxooctanoyl-CoA. (S)-3-Hydroxyoctanoyl-CoA + NAD+ <=> 3-Oxooctanoyl-CoA + NADH + H+ (R04745, EC 1.1.1.35). Catalysed by 3-hydroxyacyl-CoA dehydrogenase / enoyl-CoA hydratase / 3-hydroxybutyryl-CoA epimerase: yfcX; 3-hydroxyacyl-CoA dehydrogenase / enoyl-CoA hydratase / 3-hydroxybutyryl-CoA epimerase / enoyl-CoA isomerase: fadB.
20. 3-Oxooctanoyl-CoA <=> Hexanoyl-CoA + Acetyl-CoA. Hexanoyl-CoA + Acetyl-CoA <=> CoA + 3-Oxooctanoyl-CoA (R04747, EC 2.3.1.16). Catalysed by acetyl-CoA acyltransferase: hadHB, fadA.
21. Hexanoyl-CoA <=> trans-Hex-2-enoyl-CoA. Hexanoyl-CoA + FAD <=> trans-Hex-2-enoyl-CoA + FADH2 (R04751, EC 1.3.99.-). Catalysed by acyl-CoA dehydrogenase: VCM66_1679, VCM66_2154.
22. trans-Hex-2-enoyl-CoA <=> (S)-Hydroxyhexanoyl-CoA. (S)-Hydroxyhexanoyl-CoA <=> trans-Hex-2-enoyl-CoA + H2O (R04749, EC 4.2.1.17). Catalysed by 3-hydroxyacyl-CoA dehydrogenase / enoyl-CoA hydratase / 3-hydroxybutyryl-CoA epimerase: yfcX; 3-hydroxyacyl-CoA dehydrogenase / enoyl-CoA hydratase / 3-hydroxybutyryl-CoA epimerase / enoyl-CoA isomerase: fadB.
23. (S)-Hydroxyhexanoyl-CoA <=> 3-Oxohexanoyl-CoA. (S)-Hydroxyhexanoyl-CoA + NAD+ <=> 3-Oxohexanoyl-CoA + NADH + H+ (R04748, EC 1.1.1.35). Catalysed by 3-hydroxyacyl-CoA dehydrogenase / enoyl-CoA hydratase / 3-hydroxybutyryl-CoA epimerase: yfcX; 3-hydroxyacyl-CoA dehydrogenase / enoyl-CoA hydratase / 3-hydroxybutyryl-CoA epimerase / enoyl-CoA isomerase: fadB.
24. 3-Oxohexanoyl-CoA <=> Butanoyl-CoA + Acetyl-CoA. Acetyl-CoA + Butanoyl-CoA <=> CoA + 3-Oxohexanoyl-CoA (R01177, EC 2.3.1.16, 2.3.1.9). Catalysed by acetyl-CoA C-acetyltransferase: VCM66_A0648; acetyl-CoA acyltransferase: hadHB, fadA.
25. Butanoyl-CoA <=> Crotonoyl-CoA. Butanoyl-CoA + FAD <=> FADH2 + Crotonoyl-CoA (R01175, EC 1.3.99.-). Catalysed by acyl-CoA dehydrogenase: VCM66_1679, VCM66_2154.
26. Crotonoyl-CoA <=> (S)-3-Hydroxybutanoyl-CoA. (S)-3-Hydroxybutanoyl-CoA <=> Crotonoyl-CoA + H2O (R03026, EC 4.2.1.17). Catalysed by 3-hydroxyacyl-CoA dehydrogenase / enoyl-CoA hydratase / 3-hydroxybutyryl-CoA epimerase: yfcX; 3-hydroxyacyl-CoA dehydrogenase / enoyl-CoA hydratase / 3-hydroxybutyryl-CoA epimerase / enoyl-CoA isomerase: fadB.
27. (S)-3-Hydroxybutanoyl-CoA <=> Acetoacetyl-CoA. (S)-3-Hydroxybutanoyl-CoA + NAD+ <=> Acetoacetyl-CoA + NADH + H+ (R01975, EC 1.1.1.35). Catalysed by 3-hydroxyacyl-CoA dehydrogenase / enoyl-CoA hydratase / 3-hydroxybutyryl-CoA epimerase: yfcX; 3-hydroxyacyl-CoA dehydrogenase / enoyl-CoA hydratase / 3-hydroxybutyryl-CoA epimerase / enoyl-CoA isomerase: fadB.
28. Acetoacetyl-CoA <=> Acetyl-CoA. 2 Acetyl-CoA <=> CoA + Acetoacetyl-CoA (R00238, EC 2.3.1.16, 2.3.1.9). Catalysed by acetyl-CoA C-acetyltransferase: VCM66_A0648; acetyl-CoA acyltransferase: hadHB, fadA.

Reaction sequence 3 (genes listed for only part of it):
1. GTP <=> Formamidopyrimidine nucleoside triphosphate. GTP + H2O <=> Formamidopyrimidine nucleoside triphosphate (R00428, EC 3.5.4.16). Catalysed by GTP cyclohydrolase IA: folE (VCM66_A0574).
2. Formamidopyrimidine nucleoside triphosphate <=> 2,5-Diaminopyrimidine nucleoside triphosphate. Formamidopyrimidine nucleoside triphosphate + H2O <=> 2,5-Diaminopyrimidine nucleoside triphosphate + Formate (R05046, EC 3.5.4.16). Catalysed by GTP cyclohydrolase IA: folE.
3. 2,5-Diaminopyrimidine nucleoside triphosphate <=> 2,5-Diamino-6-(5'-triphosphoryl-3',4'-trihydroxy-2'-oxopentyl)-amino-4-oxopyrimidine (R05048, EC 3.5.4.16). Catalysed by GTP cyclohydrolase IA: folE.
4. 2,5-Diamino-6-(5'-triphosphoryl-3',4'-trihydroxy-2'-oxopentyl)-amino-4-oxopyrimidine <=> 7,8-Dihydroneopterin 3'-triphosphate. 7,8-Dihydroneopterin 3'-triphosphate + H2O <=> 2,5-Diamino-6-(5'-triphosphoryl-3',4'-trihydroxy-2'-oxopentyl)-amino-4-oxopyrimidine (R04639, EC 3.5.4.16). Catalysed by GTP cyclohydrolase IA: folE.
5. 7,8-Dihydroneopterin 3'-triphosphate <=> Dihydroneopterin phosphate. 7,8-Dihydroneopterin 3'-triphosphate + H2O <=> Dihydroneopterin phosphate + Diphosphate (R04638, EC 3.6.1.67). Catalysed by dihydroneopterin triphosphate diphosphatase: VCM66_A0332.
6. Dihydroneopterin phosphate <=> 7,8-Dihydroneopterin. Reaction R04621. No gene is listed for this step.
7. 7,8-Dihydroneopterin <=> 6-(Hydroxymethyl)-7,8-dihydropterin. 7,8-Dihydroneopterin <=> Glycolaldehyde + 6-(Hydroxymethyl)-7,8-dihydropterin (R03504, EC 4.1.2.25). Catalysed by 7,8-dihydroneopterin aldolase/epimerase/oxygenase: VCM66_0482.
8. 6-(Hydroxymethyl)-7,8-dihydropterin <=> 6-Hydroxymethyl-7,8-dihydropterin diphosphate. ATP + 6-(Hydroxymethyl)-7,8-dihydropterin <=> AMP + 6-Hydroxymethyl-7,8-dihydropterin diphosphate (R03503, EC 2.7.6.3). Catalysed by 2-amino-4-hydroxy-6-hydroxymethyldihydropteridine diphosphokinase: folK-1 (VCM66_0483), folK-2 (VCM66_0551).
9. From the product of step 7: 6-(Hydroxymethyl)-7,8-dihydropterin <=> Dihydropteroate. 6-(Hydroxymethyl)-7,8-dihydropterin + 4-Aminobenzoate <=> Dihydropteroate + H2O (R03066, EC 2.5.1.15). Catalysed by dihydropteroate synthase: folP (VCM66_0596).
10. From the product of step 8: 6-Hydroxymethyl-7,8-dihydropterin diphosphate <=> Dihydropteroate. 6-Hydroxymethyl-7,8-dihydropterin diphosphate + 4-Aminobenzoate <=> Diphosphate + Dihydropteroate (R03067, EC 2.5.1.15). Catalysed by dihydropteroate synthase: folP.
11. Dihydropteroate <=> Dihydrofolate. ATP + Dihydropteroate + L-Glutamate <=> ADP + Orthophosphate + Dihydrofolate (R02237, EC 6.3.2.12, 6.3.2.17). Catalysed by dihydrofolate synthase / folylpolyglutamate synthase: folC (VCM66_0957).
12. Dihydrofolate <=> Tetrahydrofolate. Tetrahydrofolate + NAD+ <=> Dihydrofolate + NADH + H+ (R00936, EC 1.5.1.3). Catalysed by dihydrofolate reductase: folA (VCM66_0425). Alternatively: Tetrahydrofolate + NADP+ <=> Dihydrofolate + NADPH + H+ (R00939, EC 1.5.1.3). Catalysed by dihydrofolate reductase: folA.

Reaction sequence 4:
1. 5-Phospho-alpha-D-ribose 1-diphosphate + L-Glutamine <=> 5-Phosphoribosylamine. 5-Phosphoribosylamine + Diphosphate + L-Glutamate <=> L-Glutamine + 5-Phospho-alpha-D-ribose 1-diphosphate + H2O (R01072, EC 2.4.2.14). Catalysed by amidophosphoribosyltransferase: purF (VCM66_0960).
2. 5-Phosphoribosylamine <=> 5'-Phosphoribosylglycinamide. ATP + 5-Phosphoribosylamine + Glycine <=> ADP + Orthophosphate + 5'-Phosphoribosylglycinamide (R04144, EC 6.3.4.13). Catalysed by phosphoribosylamine---glycine ligase: purD (VCM66_0260).
3. 5'-Phosphoribosylglycinamide <=> 5'-Phosphoribosyl-N-formylglycinamide. 10-Formyltetrahydrofolate + 5'-Phosphoribosylglycinamide <=> Tetrahydrofolate + 5'-Phosphoribosyl-N-formylglycinamide (R04325, EC 2.1.2.2). Catalysed by phosphoribosylglycinamide formyltransferase 1: purN (VCM66_2150). Alternatively: Formate + ATP + 5'-Phosphoribosylglycinamide <=> ADP + Orthophosphate + 5'-Phosphoribosyl-N-formylglycinamide (R06974, EC 6.3.1.21). Catalysed by phosphoribosylglycinamide formyltransferase 2: purT (VCM66_1183).
4. 5'-Phosphoribosyl-N-formylglycinamide <=> 2-(Formamido)-N1-(5'-phosphoribosyl)acetamidine. ATP + 5'-Phosphoribosyl-N-formylglycinamide + L-Glutamine + H2O <=> ADP + Orthophosphate + 2-(Formamido)-N1-(5'-phosphoribosyl)acetamidine + L-Glutamate (R04463, EC 6.3.5.3). Catalysed by phosphoribosylformylglycinamidine synthase: purL (VCM66_0826).
5. 2-(Formamido)-N1-(5'-phosphoribosyl)acetamidine <=> Aminoimidazole ribotide. ATP + 2-(Formamido)-N1-(5'-phosphoribosyl)acetamidine <=> ADP + Orthophosphate + Aminoimidazole ribotide (R04208, EC 6.3.3.1). Catalysed by phosphoribosylformylglycinamidine cyclo-ligase: purM (VCM66_2149).
6. Aminoimidazole ribotide <=> 5-Carboxyamino-1-(5-phospho-D-ribosyl)imidazole. ATP + Aminoimidazole ribotide + HCO3- <=> ADP + Orthophosphate + 5-Carboxyamino-1-(5-phospho-D-ribosyl)imidazole (R07404, EC 6.3.4.18). Catalysed by 5-(carboxyamino)imidazole ribonucleotide synthase: purK (VCM66_0051).
7. 5-Carboxyamino-1-(5-phospho-D-ribosyl)imidazole <=> 1-(5-Phospho-D-ribosyl)-5-amino-4-imidazolecarboxylate (R07405, EC 5.4.99.18). Catalysed by 5-(carboxyamino)imidazole ribonucleotide mutase: purE (VCM66_0052).
8. 1-(5-Phospho-D-ribosyl)-5-amino-4-imidazolecarboxylate <=> 1-(5'-Phosphoribosyl)-5-amino-4-(N-succinocarboxamide)-imidazole. ATP + 1-(5-Phospho-D-ribosyl)-5-amino-4-imidazolecarboxylate + L-Aspartate <=> ADP + Orthophosphate + 1-(5'-Phosphoribosyl)-5-amino-4-(N-succinocarboxamide)-imidazole (R04591, EC 6.3.2.6). Catalysed by phosphoribosylaminoimidazole-succinocarboxamide synthase: VCM66_1145.
9. 1-(5'-Phosphoribosyl)-5-amino-4-(N-succinocarboxamide)-imidazole <=> 1-(5'-Phosphoribosyl)-5-amino-4-imidazolecarboxamide. 1-(5'-Phosphoribosyl)-5-amino-4-(N-succinocarboxamide)-imidazole <=> Fumarate + 1-(5'-Phosphoribosyl)-5-amino-4-imidazolecarboxamide (R04559, EC 4.3.2.2). Catalysed by adenylosuccinate lyase: purB (VCM66_1082).
10. 1-(5'-Phosphoribosyl)-5-amino-4-imidazolecarboxamide <=> 1-(5'-Phosphoribosyl)-5-formamido-4-imidazolecarboxamide. 10-Formyltetrahydrofolate + 1-(5'-Phosphoribosyl)-5-amino-4-imidazolecarboxamide <=> Tetrahydrofolate + 1-(5'-Phosphoribosyl)-5-formamido-4-imidazolecarboxamide (R04560, EC 2.1.2.3). Catalysed by phosphoribosylaminoimidazolecarboxamide formyltransferase / IMP cyclohydrolase: purH (VCM66_0261).
11. 1-(5'-Phosphoribosyl)-5-formamido-4-imidazolecarboxamide <=> IMP. IMP + H2O <=> 1-(5'-Phosphoribosyl)-5-formamido-4-imidazolecarboxamide (R01127, EC 3.5.4.10). Catalysed by phosphoribosylaminoimidazolecarboxamide formyltransferase / IMP cyclohydrolase: purH.

Reaction sequence 5:
1. beta-D-Glucose 6-phosphate <=> D-Glucono-1,5-lactone 6-phosphate. beta-D-Glucose 6-phosphate + NADP+ <=> D-Glucono-1,5-lactone 6-phosphate + NADPH + H+ (R02736, EC 1.1.1.363, 1.1.1.49). Catalysed by glucose-6-phosphate 1-dehydrogenase: zwf (VCM66_A0856). Alternatively: beta-D-Glucose 6-phosphate + NAD+ <=> D-Glucono-1,5-lactone 6-phosphate + NADH + H+ (R10907, EC 1.1.1.363). Catalysed by glucose-6-phosphate 1-dehydrogenase: zwf.
2. D-Glucono-1,5-lactone 6-phosphate <=> 6-Phospho-D-gluconate. D-Glucono-1,5-lactone 6-phosphate + H2O <=> 6-Phospho-D-gluconate (R02035, EC 3.1.1.31). Catalysed by 6-phosphogluconolactonase: devB (VCM66_A0857).
3. 6-Phospho-D-gluconate <=> D-Ribulose 5-phosphate. 6-Phospho-D-gluconate + NADP+ <=> D-Ribulose 5-phosphate + CO2 + NADPH + H+ (R01528, EC 1.1.1.44). Catalysed by 6-phosphogluconate dehydrogenase: gnd (VCM66_A0858). Alternatively: 6-Phospho-D-gluconate + NAD+ <=> D-Ribulose 5-phosphate + CO2 + NADH + H+ (R10221, EC 1.1.1.343). Catalysed by 6-phosphogluconate dehydrogenase: gnd.
4. D-Ribulose 5-phosphate <=> D-Xylulose 5-phosphate (R01529, EC 5.1.3.1). Catalysed by ribulose-phosphate 3-epimerase: rpe (VCM66_2545).
5. From the product of step 3: D-Ribulose 5-phosphate <=> D-Ribose 5-phosphate. D-Ribose 5-phosphate <=> D-Ribulose 5-phosphate (R01056, EC 5.3.1.6). Catalysed by ribose 5-phosphate isomerase A: rpiA (VCM66_2402).
6. D-Ribose 5-phosphate + D-Xylulose 5-phosphate <=> Sedoheptulose 7-phosphate + D-Glyceraldehyde 3-phosphate. Sedoheptulose 7-phosphate + D-Glyceraldehyde 3-phosphate <=> D-Ribose 5-phosphate + D-Xylulose 5-phosphate (R01641, EC 2.2.1.1). Catalysed by transketolase: tktA-1 (VCM66_0458), tktA-2 (VCM66_A0582).
7. Sedoheptulose 7-phosphate + D-Glyceraldehyde 3-phosphate <=> D-Erythrose 4-phosphate + D-Fructose 6-phosphate (R08575, EC 2.2.1.2). Catalysed by transaldolase: talB (VCM66_A0581).
8. D-Erythrose 4-phosphate + D-Xylulose 5-phosphate <=> D-Fructose 6-phosphate + D-Glyceraldehyde 3-phosphate. D-Fructose 6-phosphate + D-Glyceraldehyde 3-phosphate <=> D-Erythrose 4-phosphate + D-Xylulose 5-phosphate (R01067, EC 2.2.1.1). Catalysed by transketolase: tktA-1, tktA-2.
9. D-Fructose 6-phosphate <=> alpha-D-Glucose 6-phosphate. alpha-D-Glucose 6-phosphate <=> D-Fructose 6-phosphate (R13199, EC 5.3.1.9). Catalysed by glucose-6-phosphate isomerase: pgi (VCM66_0358).
10. alpha-D-Glucose 6-phosphate <=> beta-D-Glucose 6-phosphate (R02739, EC 5.1.3.15, 5.3.1.9). Catalysed by glucose-6-phosphate 1-epimerase: VCM66_1925; glucose-6-phosphate isomerase: pgi.

Reaction sequence 6:
1. Acetyl-CoA + Oxaloacetate <=> Citrate. Citrate + CoA <=> Acetyl-CoA + H2O + Oxaloacetate (R00351, EC 2.3.3.1, 2.3.3.5). Catalysed by citrate synthase: gltA (VCM66_2016); 2-methylcitrate synthase: prpC (VCM66_1292).
2. Citrate <=> Isocitrate. Citrate <=> cis-Aconitate + H2O (R01325, EC 4.2.1.3). Catalysed by aconitate hydratase 2 / 2-methylisocitrate dehydratase: acnB (VCM66_0562). Then: Isocitrate <=> cis-Aconitate + H2O (R01900, EC 4.2.1.3). Catalysed by aconitate hydratase 2 / 2-methylisocitrate dehydratase: acnB. Alternatively: Citrate <=> Isocitrate (R01324, EC 4.2.1.3). Catalysed by aconitate hydratase 2 / 2-methylisocitrate dehydratase: acnB.
3. Isocitrate <=> 2-Oxoglutarate. Isocitrate + NADP+ <=> Oxalosuccinate + NADPH + H+ (R01899, EC 1.1.1.42). Catalysed by isocitrate dehydrogenase: icd (VCM66_1097). Then: Oxalosuccinate <=> 2-Oxoglutarate + CO2 (R00268, EC 1.1.1.42). Catalysed by isocitrate dehydrogenase: icd. Alternatively: Isocitrate + NADP+ <=> 2-Oxoglutarate + CO2 + NADPH + H+ (R00267, EC 1.1.1.42). Catalysed by isocitrate dehydrogenase: icd.
4. 2-Oxoglutarate + Enzyme N6-(lipoyl)lysine => [Dihydrolipoyllysine-residue succinyltransferase] S-succinyldihydrolipoyllysine. 2-Oxoglutarate + Thiamin diphosphate <=> 3-Carboxy-1-hydroxypropyl-ThPP + CO2 (R00621, EC 1.2.4.2). Catalysed by 2-oxoglutarate dehydrogenase E1 component: sucA (VCM66_2011). Then: 3-Carboxy-1-hydroxypropyl-ThPP + Enzyme N6-(lipoyl)lysine <=> [Dihydrolipoyllysine-residue succinyltransferase] S-succinyldihydrolipoyllysine + Thiamin diphosphate (R03316, EC 1.2.4.2). Catalysed by 2-oxoglutarate dehydrogenase E1 component: sucA. Alternatively: 2-Oxoglutarate + Enzyme N6-(lipoyl)lysine <=> [Dihydrolipoyllysine-residue succinyltransferase] S-succinyldihydrolipoyllysine + CO2 (R01700, EC 1.2.4.2). Catalysed by 2-oxoglutarate dehydrogenase E1 component: sucA.
5. [Dihydrolipoyllysine-residue succinyltransferase] S-succinyldihydrolipoyllysine => Succinyl-CoA + Enzyme N6-(dihydrolipoyl)lysine. Succinyl-CoA + Enzyme N6-(dihydrolipoyl)lysine <=> CoA + [Dihydrolipoyllysine-residue succinyltransferase] S-succinyldihydrolipoyllysine (R02570, EC 2.3.1.61). Catalysed by 2-oxoglutarate dehydrogenase E2 component (dihydrolipoamide succinyltransferase): sucB (VCM66_2010).
6. Enzyme N6-(dihydrolipoyl)lysine <=> Enzyme N6-(lipoyl)lysine. Enzyme N6-(dihydrolipoyl)lysine + NAD+ <=> Enzyme N6-(lipoyl)lysine + NADH + H+ (R07618, EC 1.8.1.4). Catalysed by dihydrolipoyl dehydrogenase: lpdA (VCM66_2335), VCM66_2558.
7. Succinyl-CoA <=> Succinate. ATP + Succinate + CoA <=> ADP + Orthophosphate + Succinyl-CoA (R00405, EC 6.2.1.5). Catalysed by succinyl-CoA synthetase alpha subunit: sucD (VCM66_2008); succinyl-CoA synthetase beta subunit: sucC (VCM66_2009).

This pathway is Metabolic pathways - Vibrio cholerae O1 M66-2.
KEGG pathway vcm01100
Class: Pathway map
